Path2Models BMID000000142808: Aminobenzoate degradation
Organism: Borrelia afzelii (strain PKo)
1 reaction and 1 gene.
The model assigns no subsystems; reactions are grouped by the KEGG pathway of their KEGG reaction, so a group may be only a fragment of its pathway. Arrows are two-way because the pipeline did not curate directions.

1. Benzoyl phosphate phosphohydrolase (MNXR59251_i), EC 3.6.1.7
   H2O + Benzoyl phosphate ⇌ 2 H(+) + benzoate + phosphate  (intracellular)
   Genes: BafPKo_B0001
   KEGG R01421